Pathway: Microbial metabolism in diverse environments - Chitinimonas koreensis (part 1 of 2)
KEGG pathway cks01120
Organism: Chitinimonas koreensis (Prokaryotes > Bacteria > Betaproteobacteria > Chitinimonas)
Projected from a reference pathway through KEGG orthologs, so not all of it need apply to this organism.
Class: Pathway map

## Entner-Doudoroff pathway, glucose-6P => glyceraldehyde-3P + pyruvate (module M00008, complete in this genome)
1. beta-D-Glucose 6-phosphate <=> D-Glucono-1,5-lactone 6-phosphate. beta-D-Glucose 6-phosphate + NADP+ <=> D-Glucono-1,5-lactone 6-phosphate + NADPH + H+ (R02736, EC 1.1.1.363, 1.1.1.49). Catalysed by glucose-6-phosphate 1-dehydrogenase: zwf (H9L41_09575).
2. D-Glucono-1,5-lactone 6-phosphate <=> 6-Phospho-D-gluconate. D-Glucono-1,5-lactone 6-phosphate + H2O <=> 6-Phospho-D-gluconate (R02035, EC 3.1.1.31). Catalysed by 6-phosphogluconolactonase: pgl (H9L41_09570).
3. 6-Phospho-D-gluconate <=> 2-Dehydro-3-deoxy-6-phospho-D-gluconate. 6-Phospho-D-gluconate <=> 2-Dehydro-3-deoxy-6-phospho-D-gluconate + H2O (R02036, EC 4.2.1.12). Catalysed by phosphogluconate dehydratase: H9L41_09580.
4. 2-Dehydro-3-deoxy-6-phospho-D-gluconate <=> D-Glyceraldehyde 3-phosphate + Pyruvate (R05605, EC 4.1.2.14). Catalysed by 2-dehydro-3-deoxyphosphogluconate aldolase / (4S)-4-hydroxy-2-oxoglutarate aldolase: H9L41_09585.

## Assimilatory sulfate reduction, sulfate => H2S (module M00176, complete in this genome)
1. Sulfate <=> Adenylyl sulfate. ATP + Sulfate <=> Diphosphate + Adenylyl sulfate (R00529, EC 2.7.7.4). Catalysed by sulfate adenylyltransferase subunit 1: cysN (H9L41_09935); sulfate adenylyltransferase subunit 2: cysD (H9L41_09930).
2. Adenylyl sulfate <=> 3'-Phosphoadenylyl sulfate. ATP + Adenylyl sulfate <=> ADP + 3'-Phosphoadenylyl sulfate (R00509, EC 2.7.1.25). Catalysed by adenylylsulfate kinase: cysC (H9L41_17125).
3. 3'-Phosphoadenylyl sulfate <=> Sulfite. Thioredoxin + 3'-Phosphoadenylyl sulfate <=> Thioredoxin disulfide + Sulfite + Adenosine 3',5'-bisphosphate (R02021, EC 1.8.4.8). Catalysed by phosphoadenosine phosphosulfate reductase: H9L41_14650.
4. Sulfite <=> Hydrogen sulfide. Hydrogen sulfide + 3 NADP+ + 3 H2O <=> Sulfite + 3 NADPH + 3 H+ (R00858, EC 1.8.1.2). Catalysed by sulfite reductase (NADPH) flavoprotein alpha-component: H9L41_05430; sulfite reductase (NADPH) hemoprotein beta-component: H9L41_19485.

## Assimilatory nitrate reduction, nitrate => ammonia (module M00531, complete in this genome)
1. Nitrate <=> Nitrite. Nitrite + Acceptor + H2O <=> Nitrate + Reduced acceptor (R00798, EC 1.7.99.-). Catalysed by nitrate reductase / nitrite oxidoreductase, alpha subunit: H9L41_14855; nitrate reductase / nitrite oxidoreductase, beta subunit: narH (H9L41_14850); assimilatory nitrate reductase catalytic subunit: H9L41_05685; nitrate reductase gamma subunit: narI (H9L41_14840).
2. Nitrite <=> Ammonia. Ammonia + 3 NAD+ + 2 H2O <=> Nitrite + 3 NADH + 3 H+ (R00787, EC 1.7.1.4). Catalysed by nitrite reductase [NAD(P)H] small subunit: nirD (H9L41_05690); nitrite reductase [NAD(P)H] large subunit: H9L41_05695. Alternatively: Ammonia + 3 NADP+ + 2 H2O <=> Nitrite + 3 NADPH + 3 H+ (R00789, EC 1.7.1.4). Catalysed by nitrite reductase [NAD(P)H] small subunit: nirD; nitrite reductase [NAD(P)H] large subunit: H9L41_05695.

## Pentose phosphate pathway (Pentose phosphate cycle) (module M00004, partly present)
1. beta-D-Glucose 6-phosphate <=> D-Glucono-1,5-lactone 6-phosphate. Reaction R02736 (zwf), as in step 1 of module M00008. Alternatively: beta-D-Glucose 6-phosphate + NAD+ <=> D-Glucono-1,5-lactone 6-phosphate + NADH + H+ (R10907, EC 1.1.1.363). Catalysed by glucose-6-phosphate 1-dehydrogenase: zwf.
2. D-Glucono-1,5-lactone 6-phosphate <=> 6-Phospho-D-gluconate. Reaction R02035 (pgl), as in step 2 of module M00008.
3. 6-Phospho-D-gluconate <=> D-Ribulose 5-phosphate. Reaction R01528 or R10221. No gene is listed for this step.
4. D-Ribulose 5-phosphate <=> D-Xylulose 5-phosphate (R01529, EC 5.1.3.1). Catalysed by ribulose-phosphate 3-epimerase: rpe (H9L41_08405).
5. From the product of step 3: D-Ribulose 5-phosphate <=> D-Ribose 5-phosphate. D-Ribose 5-phosphate <=> D-Ribulose 5-phosphate (R01056, EC 5.3.1.6). Catalysed by ribose 5-phosphate isomerase A: rpiA (H9L41_02800).
6. D-Ribose 5-phosphate + D-Xylulose 5-phosphate <=> Sedoheptulose 7-phosphate + D-Glyceraldehyde 3-phosphate. Reaction R01641. No gene is listed for this step.
7. Sedoheptulose 7-phosphate + D-Glyceraldehyde 3-phosphate <=> D-Erythrose 4-phosphate + D-Fructose 6-phosphate (R08575, EC 2.2.1.2). Catalysed by transaldolase: tal (H9L41_20945).
8. D-Erythrose 4-phosphate + D-Xylulose 5-phosphate <=> D-Fructose 6-phosphate + D-Glyceraldehyde 3-phosphate. Reaction R01067. No gene is listed for this step.
9. D-Fructose 6-phosphate <=> alpha-D-Glucose 6-phosphate. alpha-D-Glucose 6-phosphate <=> D-Fructose 6-phosphate (R13199, EC 5.3.1.9). Catalysed by glucose-6-phosphate isomerase: pgi (H9L41_09555).
10. alpha-D-Glucose 6-phosphate <=> beta-D-Glucose 6-phosphate (R02739, EC 5.3.1.9). Catalysed by glucose-6-phosphate isomerase: pgi.

## Reductive pentose phosphate cycle (Calvin cycle) (module M00165, partly present)
1. CO2 + D-Ribulose 1,5-bisphosphate <=> 3-Phospho-D-glycerate. Reaction R00024. No gene is listed for this step.
2. 3-Phospho-D-glycerate <=> 3-Phospho-D-glyceroyl phosphate. ATP + 3-Phospho-D-glycerate <=> ADP + 3-Phospho-D-glyceroyl phosphate (R01512, EC 2.7.2.3). Catalysed by phosphoglycerate kinase: H9L41_23360.
3. 3-Phospho-D-glyceroyl phosphate <=> D-Glyceraldehyde 3-phosphate. D-Glyceraldehyde 3-phosphate + Orthophosphate + NAD+ <=> 3-Phospho-D-glyceroyl phosphate + NADH + H+ (R01061, EC 1.2.1.12). Catalysed by glyceraldehyde 3-phosphate dehydrogenase (phosphorylating): gap (H9L41_09635), gap (H9L41_23365).
4. D-Glyceraldehyde 3-phosphate <=> Glycerone phosphate (R01015, EC 5.3.1.1). Catalysed by triosephosphate isomerase (TIM): H9L41_04185, H9L41_07445.
5. D-Glyceraldehyde 3-phosphate + Glycerone phosphate <=> D-Fructose 1,6-bisphosphate. D-Fructose 1,6-bisphosphate <=> Glycerone phosphate + D-Glyceraldehyde 3-phosphate (R01068, EC 4.1.2.13). Catalysed by fructose-bisphosphate aldolase, class II: H9L41_23350.
6. D-Fructose 1,6-bisphosphate <=> D-Fructose 6-phosphate. Reaction R00762. No gene is listed for this step.
7. D-Fructose 6-phosphate + D-Glyceraldehyde 3-phosphate <=> D-Erythrose 4-phosphate + D-Xylulose 5-phosphate. Reaction R01067. No gene is listed for this step.
8. D-Erythrose 4-phosphate + Glycerone phosphate <=> Sedoheptulose 1,7-bisphosphate. Sedoheptulose 1,7-bisphosphate <=> Glycerone phosphate + D-Erythrose 4-phosphate (R01829, EC 4.1.2.13). Catalysed by fructose-bisphosphate aldolase, class II: H9L41_23350.
9. From the product of step 7: D-Erythrose 4-phosphate + D-Fructose 6-phosphate <=> Sedoheptulose 7-phosphate + D-Glyceraldehyde 3-phosphate. Reaction R08575 (tal), as in step 7 of module M00004.
10. From the product of step 8: Sedoheptulose 1,7-bisphosphate <=> Sedoheptulose 7-phosphate. Reaction R01845. No gene is listed for this step.
11. Sedoheptulose 7-phosphate + D-Glyceraldehyde 3-phosphate <=> D-Ribose 5-phosphate + D-Xylulose 5-phosphate. Reaction R01641. No gene is listed for this step.
12. D-Ribose 5-phosphate <=> D-Ribulose 5-phosphate. Reaction R01056 (rpiA), as in step 5 of module M00004.
13. From the product of step 11: D-Xylulose 5-phosphate <=> D-Ribulose 5-phosphate. Reaction R01529 (rpe), as in step 4 of module M00004.
14. D-Ribulose 5-phosphate <=> D-Ribulose 1,5-bisphosphate. Reaction R01523. No gene is listed for this step.

## Methylcitrate cycle (module M00982, partly present)
1. Oxaloacetate + Propanoyl-CoA <=> 2-Methylcitrate. 2-Methylcitrate + CoA <=> Propanoyl-CoA + Oxaloacetate + H2O (R00931, EC 2.3.3.5). Catalysed by 2-methylcitrate synthase: prpC (H9L41_13760).
2. 2-Methylcitrate <=> 2-Methyl-trans-aconitate. Reaction R11263. No gene is listed for this step.
3. 2-Methyl-trans-aconitate <=> (Z)-But-2-ene-1,2,3-tricarboxylate (R11264, EC 5.3.3.-). Catalysed by 2-methylaconitate isomerase: H9L41_05730.
* Alternative to steps 2-3: 2-Methylcitrate <=> (Z)-But-2-ene-1,2,3-tricarboxylate. 2-Methylcitrate <=> (Z)-But-2-ene-1,2,3-tricarboxylate + H2O (R04424, EC 4.2.1.79). Catalysed by 2-methylcitrate dehydratase: H9L41_13770.
4. (Z)-But-2-ene-1,2,3-tricarboxylate <=> (2S,3R)-3-Hydroxybutane-1,2,3-tricarboxylate. (2S,3R)-3-Hydroxybutane-1,2,3-tricarboxylate <=> (Z)-But-2-ene-1,2,3-tricarboxylate + H2O (R04425, EC 4.2.1.99). Catalysed by aconitate hydratase 2 / 2-methylisocitrate dehydratase: acnB (H9L41_16945); aconitate hydratase A / 2-methylisocitrate dehydratase: acnA (H9L41_16955).
5. (2S,3R)-3-Hydroxybutane-1,2,3-tricarboxylate <=> Succinate. (2S,3R)-3-Hydroxybutane-1,2,3-tricarboxylate <=> Pyruvate + Succinate (R00409, EC 4.1.3.30). Catalysed by isocitrate/methylisocitrate lyase: aceA (H9L41_19900).
6. Succinate <=> Fumarate. Quinone + Succinate <=> Hydroquinone + Fumarate (R02164, EC 1.3.5.1). Catalysed by succinate dehydrogenase flavoprotein subunit: sdhA (H9L41_13840); succinate dehydrogenase iron-sulfur subunit: H9L41_13835; succinate dehydrogenase cytochrome b subunit: sdhC (H9L41_13850); succinate dehydrogenase membrane anchor subunit: sdhD (H9L41_13845).
7. Fumarate <=> (S)-Malate. (S)-Malate <=> Fumarate + H2O (R01082, EC 4.2.1.2). Catalysed by fumarate hydratase, class I: H9L41_17555; fumarate hydratase, class II: fumC (H9L41_03585).
8. (S)-Malate <=> Oxaloacetate. Reaction R00342 or R00361. No gene is listed for this step.

## Further reactions
* Acetyl-CoA <=> Malonyl-CoA. ATP + Acetyl-CoA + HCO3- <=> ADP + Orthophosphate + Malonyl-CoA (R00742, EC 6.4.1.2). Catalysed by acetyl-CoA carboxylase, biotin carboxylase subunit: accC (H9L41_20190); acetyl-CoA carboxylase carboxyl transferase subunit alpha: H9L41_17360; acetyl-CoA carboxylase biotin carboxyl carrier protein: H9L41_20185.
* 3-Hydroxypropionyl-CoA <=> Propenoyl-CoA. 3-Hydroxypropionyl-CoA <=> Propenoyl-CoA + H2O (R03045, EC 4.2.1.17). Catalysed by 3-hydroxyacyl-CoA dehydrogenase / enoyl-CoA hydratase / 3-hydroxybutyryl-CoA epimerase: H9L41_19050.
* Crotonoyl-CoA <=> (S)-3-Hydroxybutanoyl-CoA. (S)-3-Hydroxybutanoyl-CoA <=> Crotonoyl-CoA + H2O (R03026, EC 4.2.1.17). Catalysed by 3-hydroxyacyl-CoA dehydrogenase / enoyl-CoA hydratase / 3-hydroxybutyryl-CoA epimerase: H9L41_19050.
* (S)-3-Hydroxybutanoyl-CoA <=> Acetoacetyl-CoA. (S)-3-Hydroxybutanoyl-CoA + NAD+ <=> Acetoacetyl-CoA + NADH + H+ (R01975, EC 1.1.1.35). Catalysed by 3-hydroxyacyl-CoA dehydrogenase / enoyl-CoA hydratase / 3-hydroxybutyryl-CoA epimerase: H9L41_19050.
* Acetoacetyl-CoA <=> Acetyl-CoA. 2 Acetyl-CoA <=> CoA + Acetoacetyl-CoA (R00238, EC 2.3.1.16, 2.3.1.9). Catalysed by acetyl-CoA C-acetyltransferase: H9L41_15070, H9L41_19055, H9L41_19205, H9L41_24065; acetyl-CoA acyltransferase: H9L41_16355.
* 2-Hydroxymuconate <=> gamma-Oxalocrotonate (R03966, EC 5.3.2.6). Catalysed by 4-oxalocrotonate tautomerase: H9L41_12845.
* 2-Hydroxy-5-methyl-cis,cis-muconate <=> 2-Oxo-5-methyl-cis-muconate (R05389, EC 5.3.2.6). Catalysed by 4-oxalocrotonate tautomerase: H9L41_12845.
* Pyruvate <=> Phosphoenolpyruvate. ATP + Pyruvate + H2O <=> AMP + Phosphoenolpyruvate + Orthophosphate (R00199, EC 2.7.9.2). Catalysed by pyruvate, water dikinase: ppsA (H9L41_11315).
* Succinate <=> Succinyl-CoA. ATP + Succinate + CoA <=> ADP + Orthophosphate + Succinyl-CoA (R00405, EC 6.2.1.5). Catalysed by succinyl-CoA synthetase alpha subunit: sucD (H9L41_13800); succinyl-CoA synthetase beta subunit: sucC (H9L41_13805).
* 2-Oxoglutarate <=> Isocitrate. Isocitrate + NADP+ <=> 2-Oxoglutarate + CO2 + NADPH + H+ (R00267, EC 1.1.1.42). Catalysed by isocitrate dehydrogenase: icd (H9L41_02835).
* Isocitrate <=> cis-Aconitate. Isocitrate <=> cis-Aconitate + H2O (R01900, EC 4.2.1.3). Catalysed by aconitate hydratase 2 / 2-methylisocitrate dehydratase: acnB; aconitate hydratase A / 2-methylisocitrate dehydratase: acnA.
* cis-Aconitate <=> Citrate. Citrate <=> cis-Aconitate + H2O (R01325, EC 4.2.1.3). Catalysed by aconitate hydratase 2 / 2-methylisocitrate dehydratase: acnB; aconitate hydratase A / 2-methylisocitrate dehydratase: acnA.
* Acetoacetyl-CoA <=> (R)-3-Hydroxybutanoyl-CoA. (R)-3-Hydroxybutanoyl-CoA + NADP+ <=> Acetoacetyl-CoA + NADPH + H+ (R01977, EC 1.1.1.36). Catalysed by acetoacetyl-CoA reductase: phbB (H9L41_10220).
* Oxaloacetate + Acetyl-CoA <=> Citrate. Citrate + CoA <=> Acetyl-CoA + H2O + Oxaloacetate (R00351, EC 2.3.3.1, 2.3.3.5). Catalysed by citrate synthase: gltA (H9L41_13825), H9L41_13985; 2-methylcitrate synthase: prpC.
* Isocitrate <=> Oxalosuccinate. Isocitrate + NADP+ <=> Oxalosuccinate + NADPH + H+ (R01899, EC 1.1.1.42). Catalysed by isocitrate dehydrogenase: icd.
* Oxalosuccinate <=> 2-Oxoglutarate. Oxalosuccinate <=> 2-Oxoglutarate + CO2 (R00268, EC 1.1.1.42). Catalysed by isocitrate dehydrogenase: icd.
* 2-Oxoglutarate <=> L-Glutamate. L-Glutamate + NADP+ + H2O <=> 2-Oxoglutarate + Ammonia + NADPH + H+ (R00248, EC 1.4.1.13). Catalysed by glutamate synthase (NADPH) large chain: gltB (H9L41_20420); glutamate synthase (NADPH) small chain: H9L41_20415.
* 5-Oxopentanoate <=> Glutarate. 5-Oxopentanoate + NAD+ + H2O <=> Glutarate + NADH + H+ (R02401, EC 1.2.1.20). Catalysed by succinate-semialdehyde dehydrogenase / glutarate-semialdehyde dehydrogenase: gabD (H9L41_22330).
* Glutarate <=> Glutaryl-CoA. Glutarate + Succinyl-CoA <=> Glutaryl-CoA + Succinate (R13035, EC 2.8.3.-). Catalysed by glutaryl-CoA transferase: H9L41_18965.
* Glutaryl-CoA <=> Crotonoyl-CoA. Glutaryl-CoA + Electron-transferring flavoprotein <=> Crotonoyl-CoA + Reduced electron-transferring flavoprotein + CO2 (R02488, EC 1.3.8.6). Catalysed by glutaryl-CoA dehydrogenase: H9L41_18955.
* L-2-Aminoadipate 6-semialdehyde <=> L-2-Aminoadipate (R13037). Catalysed by L-aminoadipate-semialdehyde dehydrogenase: H9L41_12415.
* Glycine <=> L-Serine. 5,10-Methylenetetrahydrofolate + Glycine + H2O <=> Tetrahydrofolate + L-Serine (R00945, EC 2.1.2.1). Catalysed by glycine hydroxymethyltransferase: H9L41_14195.
* Hydroxypyruvate <=> D-Glycerate. D-Glycerate + NAD+ <=> Hydroxypyruvate + NADH + H+ (R01388, EC 1.1.1.29, 1.1.1.81). Catalysed by glycerate dehydrogenase: H9L41_17020; glyoxylate/hydroxypyruvate reductase: H9L41_03160.
* D-Glycerate <=> 2-Phospho-D-glycerate. D-Glycerate + ATP <=> 2-Phospho-D-glycerate + ADP (R08572, EC 2.7.1.165). Catalysed by glycerate 2-kinase: H9L41_09220.
* 2-Phospho-D-glycerate <=> Phosphoenolpyruvate. 2-Phospho-D-glycerate <=> Phosphoenolpyruvate + H2O (R00658, EC 4.2.1.11). Catalysed by enolase 1/2/3: eno (H9L41_11300).
* 5-Carboxy-2-pentenoyl-CoA <=> (3S)-3-Hydroxyadipyl-CoA. 5-Carboxy-2-pentenoyl-CoA + H2O <=> (3S)-3-Hydroxyadipyl-CoA (R06942, EC 4.2.1.17). Catalysed by 3-hydroxyacyl-CoA dehydrogenase / enoyl-CoA hydratase / 3-hydroxybutyryl-CoA epimerase: H9L41_19050.
* (3S)-3-Hydroxyadipyl-CoA <=> 3-Oxoadipyl-CoA. (3S)-3-Hydroxyadipyl-CoA + NAD+ <=> 3-Oxoadipyl-CoA + NADH + H+ (R06941, EC 1.1.1.35). Catalysed by 3-hydroxyacyl-CoA dehydrogenase / enoyl-CoA hydratase / 3-hydroxybutyryl-CoA epimerase: H9L41_19050.
* 3-Oxoadipyl-CoA <=> Succinyl-CoA. Succinyl-CoA + Acetyl-CoA <=> CoA + 3-Oxoadipyl-CoA (R00829, EC 2.3.1.16). Catalysed by acetyl-CoA acyltransferase: H9L41_16355.
* Acetate <=> Acetyl-CoA. ATP + Acetate + CoA <=> AMP + Diphosphate + Acetyl-CoA (R00235, EC 6.2.1.1). Catalysed by acetyl-CoA synthetase: acs (H9L41_02920).
* 10-Formyltetrahydrofolate <=> 5,10-Methenyltetrahydrofolate. 5,10-Methenyltetrahydrofolate + H2O <=> 10-Formyltetrahydrofolate + H+ (R01655, EC 3.5.4.9). Catalysed by methylenetetrahydrofolate dehydrogenase (NADP+) / methenyltetrahydrofolate cyclohydrolase: folD (H9L41_20990).
* 5,10-Methenyltetrahydrofolate <=> 5,10-Methylenetetrahydrofolate. 5,10-Methylenetetrahydrofolate + NADP+ <=> 5,10-Methenyltetrahydrofolate + NADPH (R01220, EC 1.5.1.5). Catalysed by methylenetetrahydrofolate dehydrogenase (NADP+) / methenyltetrahydrofolate cyclohydrolase: folD.
* 5,10-Methylenetetrahydrofolate <=> 5-Methyltetrahydrofolate. 5-Methyltetrahydrofolate + NAD+ <=> 5,10-Methylenetetrahydrofolate + NADH + H+ (R07168, EC 1.5.1.54). Catalysed by methylenetetrahydrofolate reductase (NADH): metF (H9L41_01500).
* 5-Aminopentanal <=> 5-Aminopentanoate. 5-Aminopentanal + NAD+ + H2O <=> 5-Aminopentanoate + NADH + H+ (R12215, EC 1.2.1.19). Catalysed by aminobutyraldehyde dehydrogenase: H9L41_22340.
* D-Galactonate <=> 2-Dehydro-3-deoxy-D-galactonate. D-Galactonate <=> 2-Dehydro-3-deoxy-D-galactonate + H2O (R03033, EC 4.2.1.6). Catalysed by galactonate dehydratase: dgoD (H9L41_17880).
* L-Aspartate <=> 4-Phospho-L-aspartate. ATP + L-Aspartate <=> ADP + 4-Phospho-L-aspartate (R00480, EC 2.7.2.4). Catalysed by aspartate kinase: H9L41_13575.
* L-Aspartate 4-semialdehyde <=> L-2,4-Diaminobutanoate. L-Glutamate + L-Aspartate 4-semialdehyde <=> 2-Oxoglutarate + L-2,4-Diaminobutanoate (R06977, EC 2.6.1.76). Catalysed by diaminobutyrate-2-oxoglutarate transaminase: H9L41_03495.
* D-Altronate <=> 2-Dehydro-3-deoxy-D-gluconate. D-Altronate <=> 2-Dehydro-3-deoxy-D-gluconate + H2O (R01540, EC 4.2.1.7). Catalysed by altronate dehydratase large subunit: H9L41_11690.
* 2-Dehydro-3-deoxy-D-gluconate <=> 2-Dehydro-3-deoxy-6-phospho-D-gluconate. ATP + 2-Dehydro-3-deoxy-D-gluconate <=> ADP + 2-Dehydro-3-deoxy-6-phospho-D-gluconate (R01541, EC 2.7.1.45). Catalysed by 2-dehydro-3-deoxygluconokinase: H9L41_11570.
* 3-Oxopropanoate <=> Acetyl-CoA. 3-Oxopropanoate + CoA + NAD+ <=> Acetyl-CoA + CO2 + NADH + H+ (R00705, EC 1.2.1.18, 1.2.1.27). Catalysed by malonate-semialdehyde dehydrogenase (acetylating) / methylmalonate-semialdehyde dehydrogenase: H9L41_04640, H9L41_07010.
* 3-Oxopropanoate <=> Acetyl-CoA. 3-Oxopropanoate + CoA + NADP+ <=> Acetyl-CoA + CO2 + NADPH + H+ (R00706, EC 1.2.1.18). Catalysed by malonate-semialdehyde dehydrogenase (acetylating) / methylmalonate-semialdehyde dehydrogenase: H9L41_04640, H9L41_07010.
* D-Fructose 6-phosphate <=> D-Fructose 1,6-bisphosphate. ATP + D-Fructose 6-phosphate <=> ADP + D-Fructose 1,6-bisphosphate (R00756, EC 2.7.1.11). Catalysed by ATP-dependent phosphofructokinase / diphosphate-dependent phosphofructokinase: H9L41_18870.
* 3-(Methylthio)propanoyl-CoA <=> 3-(Methylthio)acryloyl-CoA. 3-(Methylthio)propanoyl-CoA + Acceptor <=> 3-(Methylthio)acryloyl-CoA + Reduced acceptor (R11130, EC 1.3.99.41). Catalysed by 3-(methylsulfanyl)propanoyl-CoA dehydrogenase: H9L41_05175.
* Nitrate <=> Nitrite. Nitrate + Hydroquinone <=> Nitrite + Quinone + H2O (R09497, EC 1.7.5.1). Catalysed by nitrate reductase / nitrite oxidoreductase, alpha subunit: H9L41_14855; nitrate reductase / nitrite oxidoreductase, beta subunit: narH; nitrate reductase gamma subunit: narI.
* Thiosulfate <=> Tetrathionate. 2 Thiosulfate + 2 Ferricytochrome c <=> Tetrathionate + 2 Ferrocytochrome c (R00029, EC 1.8.2.2). Catalysed by thiosulfate dehydrogenase: H9L41_01325.
* Glycolate <=> Glyoxylate. Glycolate + NADP+ <=> Glyoxylate + NADPH + H+ (R00465, EC 1.1.1.79). Catalysed by glyoxylate/hydroxypyruvate reductase: H9L41_03160.
* Glycolate <=> Glyoxylate. Glycolate + Oxygen <=> Glyoxylate + Hydrogen peroxide (R00475, EC 1.1.3.15). Catalysed by glycolate dehydrogenase FAD-linked subunit: H9L41_18745; glycolate dehydrogenase iron-sulfur subunit: glcF (H9L41_18755).
* Glycolate <=> Glyoxylate. Glycolate + Acceptor <=> Glyoxylate + Reduced acceptor (R00476, EC 1.1.99.14). Catalysed by glycolate dehydrogenase FAD-linked subunit: H9L41_18745; glycolate dehydrogenase iron-sulfur subunit: glcF.
* Glycolate <=> Glyoxylate. Glycolate + NAD+ <=> Glyoxylate + NADH + H+ (R00717, EC 1.1.1.29). Catalysed by glycerate dehydrogenase: H9L41_17020.
* Fumarate + Acetoacetate <=> 4-Fumarylacetoacetate. Acetoacetate + Fumarate <=> 4-Fumarylacetoacetate + H2O (R01364, EC 3.7.1.2). Catalysed by fumarylacetoacetate (FAA) hydrolase: H9L41_14965.
* (S)-Malate <=> Glyoxylate. (S)-Malate + CoA <=> Acetyl-CoA + H2O + Glyoxylate (R00472, EC 2.3.3.9). Catalysed by malate synthase: H9L41_19895.
* Pyruvate <=> Phosphoenolpyruvate. ATP + Pyruvate <=> ADP + Phosphoenolpyruvate (R00200, EC 2.7.1.40). Catalysed by pyruvate kinase: pyk (H9L41_09205), pyk (H9L41_09515).
* Phosphonoacetaldehyde <=> Acetaldehyde. Phosphonoacetaldehyde + H2O <=> Acetaldehyde + Orthophosphate (R00747, EC 3.11.1.1). Catalysed by phosphonoacetaldehyde hydrolase: H9L41_10465.
* Pyruvate <=> Acetyl-CoA. Pyruvate + CoA + NAD+ <=> Acetyl-CoA + CO2 + NADH + H+ (R00209, EC 1.2.1.104). Catalysed by pyruvate dehydrogenase E1 component: aceE (H9L41_09545); dihydrolipoyl dehydrogenase: lpdA (H9L41_13810); pyruvate dehydrogenase E2 component (dihydrolipoyllysine-residue acetyltransferase): aceF (H9L41_09540).
* Succinate semialdehyde <=> Succinate. Succinate semialdehyde + NAD+ + H2O <=> Succinate + NADH + H+ (R00713, EC 1.2.1.16, 1.2.1.24). Catalysed by succinate-semialdehyde dehydrogenase / glutarate-semialdehyde dehydrogenase: gabD; succinate-semialdehyde dehydrogenase: H9L41_14725.
* Succinate semialdehyde <=> Succinate. Succinate semialdehyde + NADP+ + H2O <=> Succinate + NADPH + H+ (R00714, EC 1.2.1.16, 1.2.1.79). Catalysed by succinate-semialdehyde dehydrogenase / glutarate-semialdehyde dehydrogenase: gabD; succinate-semialdehyde dehydrogenase: H9L41_14725.
* Oxaloacetate <=> Phosphoenolpyruvate. GTP + Oxaloacetate <=> GDP + Phosphoenolpyruvate + CO2 (R00431, EC 4.1.1.32). Catalysed by phosphoenolpyruvate carboxykinase (GTP): H9L41_18875.
* Oxaloacetate <=> Phosphoenolpyruvate. ITP + Oxaloacetate <=> IDP + Phosphoenolpyruvate + CO2 (R00726, EC 4.1.1.32). Catalysed by phosphoenolpyruvate carboxykinase (GTP): H9L41_18875.
